Pathway: Lipopolysaccharide biosynthesis - Campylobacter jejuni RM1221
KEGG pathway cjr00540
Organism: Campylobacter jejuni RM1221 (Prokaryotes > Bacteria > Campylobacterota > Campylobacter)
Projected from a reference pathway through KEGG orthologs, so not all of it need apply to this organism.
Class: Metabolism > Glycan biosynthesis and metabolism

[KDO2-lipid A biosynthesis, Raetz pathway, LpxL-LpxM type (module M00060, partly present)]
1) UDP-N-acetyl-alpha-D-glucosamine => UDP-3-O-(3-hydroxytetradecanoyl)-N-acetylglucosamine. (3R)-3-Hydroxytetradecanoyl-[acyl-carrier protein] + UDP-N-acetyl-alpha-D-glucosamine <=> Acyl-carrier protein + UDP-3-O-(3-hydroxytetradecanoyl)-N-acetylglucosamine (R04567, EC 2.3.1.129). Catalysed by UDP-N-acetylglucosamine acyltransferase: lpxA (CJE0323).
2) UDP-3-O-(3-hydroxytetradecanoyl)-N-acetylglucosamine => UDP-3-O-(3-hydroxytetradecanoyl)-D-glucosamine. UDP-3-O-(3-hydroxytetradecanoyl)-N-acetylglucosamine + H2O <=> UDP-3-O-(3-hydroxytetradecanoyl)-D-glucosamine + Acetate (R04587, EC 3.5.1.108). Catalysed by UDP-3-O-[3-hydroxymyristoyl] N-acetylglucosamine deacetylase: lpxC (CJE0127).
3) UDP-3-O-(3-hydroxytetradecanoyl)-D-glucosamine => UDP-2,3-bis(3-hydroxytetradecanoyl)glucosamine. UDP-3-O-(3-hydroxytetradecanoyl)-D-glucosamine + (3R)-3-Hydroxytetradecanoyl-[acyl-carrier protein] <=> UDP-2,3-bis(3-hydroxytetradecanoyl)glucosamine + Acyl-carrier protein (R04550, EC 2.3.1.191). Catalysed by UDP-3-O-[3-hydroxymyristoyl] glucosamine N-acyltransferase: lpxD (CJE0679).
4) UDP-2,3-bis(3-hydroxytetradecanoyl)glucosamine => Lipid X. UDP-2,3-bis(3-hydroxytetradecanoyl)glucosamine + H2O <=> UMP + Lipid X (R04549, EC 3.6.1.54). Catalysed by UDP-2,3-diacylglucosamine hydrolase: CJE0334.
5) UDP-2,3-bis(3-hydroxytetradecanoyl)glucosamine + Lipid X => Lipid A disaccharide. UDP-2,3-bis(3-hydroxytetradecanoyl)glucosamine + Lipid X <=> UDP + Lipid A disaccharide (R04606, EC 2.4.1.182). Catalysed by lipid-A-disaccharide synthase: lpxB (CJE0336).
6) Lipid A disaccharide => 2,3,2'3'-Tetrakis(3-hydroxytetradecanoyl)-D-glucosaminyl-1,6-beta-D-glucosamine 1,4'-bisphosphate. ATP + Lipid A disaccharide <=> ADP + 2,3,2'3'-Tetrakis(3-hydroxytetradecanoyl)-D-glucosaminyl-1,6-beta-D-glucosamine 1,4'-bisphosphate (R04657, EC 2.7.1.130). Catalysed by tetraacyldisaccharide 4'-kinase: lpxK (CJE0902).
7) 2,3,2'3'-Tetrakis(3-hydroxytetradecanoyl)-D-glucosaminyl-1,6-beta-D-glucosamine 1,4'-bisphosphate => 3-Deoxy-D-manno-octulosonyl-lipid IV(A). 2,3,2'3'-Tetrakis(3-hydroxytetradecanoyl)-D-glucosaminyl-1,6-beta-D-glucosamine 1,4'-bisphosphate + CMP-3-deoxy-D-manno-octulosonate <=> 3-Deoxy-D-manno-octulosonyl-lipid IV(A) + CMP (R04658, EC 2.4.99.12). Catalysed by 3-deoxy-D-manno-octulosonic-acid transferase: waaA (CJE0807).
8) 3-Deoxy-D-manno-octulosonyl-lipid IV(A) => KDO2-lipid IVA. 3-Deoxy-D-manno-octulosonyl-lipid IV(A) + CMP-3-deoxy-D-manno-octulosonate <=> KDO2-lipid IVA + CMP (R05074, EC 2.4.99.13). Catalysed by 3-deoxy-D-manno-octulosonic-acid transferase: waaA.
9) KDO2-lipid IVA => Lauroyl-KDO2-lipid IV(A). Dodecanoyl-[acyl-carrier protein] + KDO2-lipid IVA <=> Lauroyl-KDO2-lipid IV(A) + Acyl-carrier protein (R05146, EC 2.3.1.241). Catalysed by Kdo2-lipid IVA lauroyltransferase/acyltransferase: waaM (CJE1276).
10) Lauroyl-KDO2-lipid IV(A) => KDO2-lipid A. Reaction R05075. No gene is listed for this step.

[Further reactions]
- 1-Dephospho-KDO2-lipid A => 1-PEtN-KDO2-lipid A. Phosphatidylethanolamine + 1-Dephospho-KDO2-lipid A <=> Diacylglycerol + 1-PEtN-KDO2-lipid A (R12202, EC 2.7.8.43). Catalysed by lipid A ethanolaminephosphotransferase: CJE0306.
- KDO2-lipid A => KDO2-lipid A 1-(2-aminoethyl diphosphate). Phosphatidylethanolamine + KDO2-lipid A <=> Diacylglycerol + KDO2-lipid A 1-(2-aminoethyl diphosphate) (R11555, EC 2.7.8.43). Catalysed by lipid A ethanolaminephosphotransferase: CJE0306.
- KDO2-lipid A 1-(2-aminoethyl diphosphate) => KDO2-lipid A 1,4'-bis(2-aminoethyl diphosphate). Phosphatidylethanolamine + KDO2-lipid A 1-(2-aminoethyl diphosphate) <=> Diacylglycerol + KDO2-lipid A 1,4'-bis(2-aminoethyl diphosphate) (R11557, EC 2.7.8.43). Catalysed by lipid A ethanolaminephosphotransferase: CJE0306.
- D-Arabinose 5-phosphate => 3-Deoxy-D-manno-octulosonate 8-phosphate. 3-Deoxy-D-manno-octulosonate 8-phosphate + Orthophosphate <=> Phosphoenolpyruvate + D-Arabinose 5-phosphate + H2O (R03254, EC 2.5.1.55). Catalysed by 2-dehydro-3-deoxyphosphooctonate aldolase (KDO 8-P synthase): kdsA (CJE0433).
- 3-Deoxy-D-manno-octulosonate 8-phosphate => 3-Deoxy-D-manno-octulosonate. 3-Deoxy-D-manno-octulosonate 8-phosphate + H2O <=> 3-Deoxy-D-manno-octulosonate + Orthophosphate (R03350, EC 3.1.3.45). Catalysed by 3-deoxy-D-manno-octulosonate 8-phosphate phosphatase (KDO 8-P phosphatase): CJE0750.
- 3-Deoxy-D-manno-octulosonate => CMP-3-deoxy-D-manno-octulosonate. CTP + 3-Deoxy-D-manno-octulosonate <=> Diphosphate + CMP-3-deoxy-D-manno-octulosonate (R03351, EC 2.7.7.38). Catalysed by 3-deoxy-manno-octulosonate cytidylyltransferase (CMP-KDO synthetase): kdsB (CJE0904).
- Sedoheptulose 7-phosphate <=> D-glycero-beta-D-manno-Heptose 7-phosphate (R05645, EC 5.3.1.28). Catalysed by D-sedoheptulose 7-phosphate isomerase: gmhA-2 (CJE1609), gmhA-1 (CJE1285).
- D-glycero-beta-D-manno-Heptose 7-phosphate => D-glycero-beta-D-manno-Heptose 1,7-bisphosphate. ATP + D-glycero-beta-D-manno-Heptose 7-phosphate <=> ADP + D-glycero-beta-D-manno-Heptose 1,7-bisphosphate (R05646, EC 2.7.1.167). Catalysed by D-beta-D-heptose 7-phosphate kinase / D-beta-D-heptose 1-phosphate adenosyltransferase: hldE (CJE1286).
- D-glycero-beta-D-manno-Heptose 1,7-bisphosphate => D-glycero-beta-D-manno-Heptose 1-phosphate. D-glycero-beta-D-manno-Heptose 1,7-bisphosphate + H2O <=> D-glycero-beta-D-manno-Heptose 1-phosphate + Orthophosphate (R05647, EC 3.1.3.82). Catalysed by D-glycero-D-manno-heptose 1,7-bisphosphate phosphatase: CJE1288.
- D-glycero-beta-D-manno-Heptose 1-phosphate => ADP-D-glycero-beta-D-manno-heptose. ATP + D-glycero-beta-D-manno-Heptose 1-phosphate <=> Diphosphate + ADP-D-glycero-beta-D-manno-heptose (R05644, EC 2.7.7.70). Catalysed by D-beta-D-heptose 7-phosphate kinase / D-beta-D-heptose 1-phosphate adenosyltransferase: hldE.
- ADP-D-glycero-beta-D-manno-heptose <=> ADP-L-glycero-beta-D-manno-heptose (R05176, EC 5.1.3.20). Catalysed by ADP-L-glycero-D-manno-heptose 6-epimerase: waaD (CJE1287).
- Sedoheptulose 7-phosphate <=> D-glycero-alpha-D-manno-Heptose 7-phosphate (R09769, EC 5.3.1.28). Catalysed by D-sedoheptulose 7-phosphate isomerase: gmhA-2, gmhA-1.
- D-glycero-alpha-D-manno-Heptose 7-phosphate => D-glycero-alpha-D-manno-Heptose 1,7-bisphosphate. D-glycero-alpha-D-manno-Heptose 7-phosphate + ATP <=> D-glycero-alpha-D-manno-Heptose 1,7-bisphosphate + ADP (R09770, EC 2.7.1.168). Catalysed by D-glycero-alpha-D-manno-heptose-7-phosphate kinase: CJE1610.
- D-glycero-alpha-D-manno-Heptose 1,7-bisphosphate => D-glycero-alpha-D-manno-Heptose 1-phosphate. D-glycero-alpha-D-manno-Heptose 1,7-bisphosphate + H2O <=> D-glycero-alpha-D-manno-Heptose 1-phosphate + Orthophosphate (R09771, EC 3.1.3.83). Catalysed by D-glycero-D-manno-heptose 1,7-bisphosphate phosphatase: CJE1288.
- Octadecanoyl-[acyl-carrier protein] + H. pylori KDO2-lipid IVA <=> Stearoyl-KDO2-lipid IVA + Acyl-carrier protein (R12193, EC 2.3.1.-). Catalysed by Kdo2-lipid IVA lauroyltransferase/acyltransferase: waaM.
- D-Arabinose 5-phosphate <=> D-Ribulose 5-phosphate (R01530, EC 5.3.1.13). Catalysed by arabinose-5-phosphate isomerase: kpsF (CJE1617).
- 3-Deoxy-D-manno-octulosonyl-lipid IV(A) + CMP-3-deoxy-D-manno-octulosonate <=> Di[3-deoxy-D-manno-octulosonyl]-lipid IV(A) + CMP (R06285, EC 2.4.99.13). Catalysed by 3-deoxy-D-manno-octulosonic-acid transferase: waaA.
- D-glycero-alpha-D-manno-Heptose 1-phosphate + GTP <=> GDP-D-glycero-alpha-D-manno-heptose + Diphosphate (R09772, EC 2.7.7.71). Catalysed by D-glycero-alpha-D-manno-heptose 1-phosphate guanylyltransferase: CJE1608.

[Other genes on the map]
- waaC (CJE1275): lipopolysaccharide heptosyltransferase I [K02841; EC 2.4.99.23]
- waaF (CJE1283): ADP-heptose--LPS heptosyltransferase II [K02843; EC 2.4.99.24]
